One subsystem of P_distasonis (behzadk/ParaGEM), a genome-scale metabolic model of an organism or community that the file does not name: 109 reactions and 86 genes.
The model file names no subsystems; reactions are grouped by the subsystem or pathway that their identifiers have in BiGG, VMH, KEGG or MetaCyc, so a group may be only a fragment of its pathway.

1. 4-amino-4-deoxychorismate synthase, EC 2.6.1.85
   Chorismate + L-Glutamine => 4-amino-4-deoxychorismate + L-Glutamate  (cytosol)
   Genes: ABR42366_1 and ABR42937_1

2. 4-aminobenzoate synthase, EC 4.1.3.38
   4-amino-4-deoxychorismate => 4-Aminobenzoate + H+ + Pyruvate  (cytosol)
   Genes: ABR42936_1 or ABR43541_1

3. Dihydropteroate synthase, EC 2.5.1.15
   4-Aminobenzoate + 6-hydroxymethyl-dihydropterin pyrophosphate => Dihydropteroate + Diphosphate  (cytosol)

4. Dihydrofolate synthase, EC 6.3.2.17
   ATP + Dihydropteroate + L-Glutamate => ADP + 7,8-Dihydrofolate + H+ + Phosphate  (cytosol)
   Genes: ABR42531_1

5. Dihydrofolate reductase, EC 1.5.1.3
   7,8-Dihydrofolate + H+ + NADPH <=> NADP+ + 5,6,7,8-Tetrahydrofolate  (cytosol)
   Genes: ABR45435_1

6. 1-deoxy-D-xylulose 5-phosphate synthase, EC 2.2.1.7
   Glyceraldehyde 3-phosphate + H+ + Pyruvate => CO2 + 1-deoxy-D-xylulose 5-phosphate  (cytosol)
   Genes: ABR44383_1

7. 1-deoxy-D-xylulose reductoisomerase, EC 1.1.1.267
   1-deoxy-D-xylulose 5-phosphate + H+ + NADPH => 2-C-methyl-D-erythritol 4-phosphate + NADP+  (cytosol)
   Genes: ABR42257_1

8. 2-C-methyl-D-erythritol 4-phosphate cytidylyltransferase, EC 2.7.7.60
   2-C-methyl-D-erythritol 4-phosphate + CTP + H+ => 4-(cytidine 5'-diphospho)-2-C-methyl-D-erythritol + Diphosphate  (cytosol)
   Genes: ABR43110_1 or ABR44419_1 or ABR45323_1 or ABR45512_1

9. 4-(cytidine 5'-diphospho)-2-C-methyl-D-erythritol kinase, EC 2.7.1.148
   4-(cytidine 5'-diphospho)-2-C-methyl-D-erythritol + ATP => 2-phospho-4-(cytidine 5'-diphospho)-2-C-methyl-D-erythritol + ADP + H+  (cytosol)
   Genes: ABR42485_1

10. 2-C-methyl-D-erythritol 2,4-cyclodiphosphate synthase, EC 4.6.1.12
   2-phospho-4-(cytidine 5'-diphospho)-2-C-methyl-D-erythritol => 2-C-methyl-D-erythritol 2,4-cyclodiphosphate + CMP  (cytosol)
   Genes: ABR44293_1

11. Pyridoxine 5'-phosphate synthase
   1-deoxy-D-xylulose 5-phosphate + NAD+ + O-Phospho-4-hydroxy-L-threonine => CO2 + H+ + 2 H2O + NADH + Pyridoxine 5'-phosphate + Phosphate  (cytosol)
   Genes: ABR41976_1 or (ABR41976_1 and ABR43300_1)

12. Pyridoxine 5'-phosphate oxidase (anaerboic
   NAD+ + Pyridoxine 5'-phosphate => H+ + NADH + Pyridoxal 5'-phosphate  (cytosol)

13. D-alanine transaminase
   D-Alanine + Pyridoxal 5'-phosphate => Pyridoxamine 5'-phosphate + Pyruvate  (cytosol)
   Genes: ABR43031_1

14. Hypothetical enyme, EC 3.1.3.74
   H2O + Pyridoxamine 5'-phosphate => Phosphate + Pyridoxamine  (cytosol)

15. Pyridoxamine 5'-phosphate oxidase, EC 1.4.3.5
   H2O + O2 + Pyridoxamine 5'-phosphate => Hydrogen peroxide + Ammonium + Pyridoxal 5'-phosphate  (cytosol)
   Genes: ABR43826_1

16. Alanine transaminase
   L-Alanine + Pyridoxal 5'-phosphate => Pyridoxamine 5'-phosphate + Pyruvate  (cytosol)
   Genes: ABR43031_1

17. Pyridoxal 5-phosphate phosphatase, EC 3.1.3.74
   H2O + Pyridoxal 5'-phosphate => Phosphate + Pyridoxal  (cytosol)
   Genes: ABR42896_1 or ABR42897_1

18. Pyridoxal kinase, EC 2.7.1.35
   ATP + Pyridoxal => ADP + H+ + Pyridoxal 5'-phosphate  (cytosol)
   Genes: ABR43469_1

19. Pyridoxine 5'-phosphate oxidase, EC 1.4.3.5
   O2 + Pyridoxine 5'-phosphate => Hydrogen peroxide + Pyridoxal 5'-phosphate  (cytosol)
   Genes: ABR43826_1

20. Pyridoxine 5-phosphate phosphatase, EC 3.1.3.74
   H2O + Pyridoxine 5'-phosphate => Phosphate + Pyridoxine  (cytosol)
   Genes: ABR42896_1 or ABR42897_1

21. Pyridoxine kinase, EC 2.7.1.35
   ATP + Pyridoxine => ADP + H+ + Pyridoxine 5'-phosphate  (cytosol)
   Genes: ABR43469_1

22. Thiazole phosphate synthesis
   ATP + L-Cysteine + 1-deoxy-D-xylulose 5-phosphate + L-Tyrosine => 4-Methyl-5-(2-phosphoethyl)-thiazole + L-Alanine + AMP + CO2 + H+ + H2O + Diphosphate + 4-Hydroxy-benzyl alcohol  (cytosol)

23. Thiamine-phosphate diphosphorylase, EC 2.5.1.3
   2-Methyl-4-amino-5-hydroxymethylpyrimidine diphosphate + 4-Methyl-5-(2-phosphoethyl)-thiazole + H+ => Diphosphate + Thiamin monophosphate  (cytosol)
   Genes: ABR42826_1 or ABR42828_1

24. Thiamine-phosphate kinase, EC 2.7.4.16
   ATP + Thiamin monophosphate => ADP + Thiamine diphosphate  (cytosol)
   Genes: ABR45620_1

25. Glutamyl-tRNA synthetase, EC 6.1.1.24
   ATP + L-Glutamate + TRNA (Glu) => AMP + L-Glutamyl-tRNA(Glu) + Diphosphate  (cytosol)
   Genes: ABR44015_1

26. Glutamyl-tRNA reductase, EC 1.2.1.70
   L-Glutamyl-tRNA(Glu) + H+ + NADPH => L-Glutamate 1-semialdehyde + NADP+ + TRNA (Glu)  (cytosol)

27. Glutamate-1-semialdehyde aminotransferase, EC 5.4.3.8
   L-Glutamate 1-semialdehyde <=> 5-Amino-4-oxopentanoate  (cytosol)

28. Porphobilinogen synthase, EC 4.2.1.24
   2 5-Amino-4-oxopentanoate => H+ + 2 H2O + Porphobilinogen  (cytosol)

29. Hydroxymethylbilane synthase, EC 4.3.1.8
   H2O + 4 Porphobilinogen => Hydroxymethylbilane + 4 Ammonium  (cytosol)

30. Uroporphyrinogen-III synthase, EC 4.2.1.75
   Hydroxymethylbilane => H2O + Uroporphyrinogen III  (cytosol)

31. Uroporphyrinogen methyltransferase, EC 2.1.1.107
   2 S-Adenosyl-L-methionine + Uroporphyrinogen III => 2 S-Adenosyl-L-homocysteine + Dihydrosirohydrochlorin + H+  (cytosol)

32. SHCHD3
   Dihydrosirohydrochlorin + NAD+ => H+ + NADH + Sirohydrochlorin 2  (cytosol)

33. Uroporphyrinogen decarboxylase (uroporphyrinogen III), EC 4.1.1.37
   4 H+ + Uroporphyrinogen III => 4 CO2 + Coproporphyrinogen III  (cytosol)

34. Coproporphyrinogen oxidase (O2 required), EC 1.3.3.3
   Coproporphyrinogen III + 2 H+ + O2 => 2 CO2 + 2 H2O + Protoporphyrinogen IX  (cytosol)
   Genes: ABR45451_1

35. O-Phospho-4-hydroxy-L-threonine:2-oxoglutarate aminotransferase, EC 2.6.1.52
   L-Glutamate + 2-Oxo-3-hydroxy-4-phosphobutanoate <=> 2-Oxoglutarate + O-Phospho-4-hydroxy-L-threonine  (cytosol)
   Genes: ABR42281_1

36. 4-Hydroxy-L-threonine synthase, EC 4.2.3.1
   H2O + O-Phospho-4-hydroxy-L-threonine => 4-Hydroxy-L-threonine + Phosphate  (cytosol)
   Genes: ABR42044_1

37. 4-Hydroxy-L-threonine kinase, EC 2.7.1
   4-Hydroxy-L-threonine + ATP => ADP + H+ + O-Phospho-4-hydroxy-L-threonine  (cytosol)

38. 4-amino-2-methyl-5-phosphomethylpyrimidine synthetase
   5-amino-1-(5-phospho-D-ribosyl)imidazole + H2O => 4-Amino-2-methyl-5-phosphomethylpyrimidine + 2 Formate + 4 H+  (cytosol)
   Genes: ABR42825_1

39. Phosphomethylpyrimidine kinase, EC 2.7.4.7
   4-Amino-2-methyl-5-phosphomethylpyrimidine + ATP => 2-Methyl-4-amino-5-hydroxymethylpyrimidine diphosphate + ADP  (cytosol)
   Genes: ABR42828_1 or ABR43469_1

40. 4-amino-2-methyl-5-phosphomethylpyrimidine synthetase
   5-amino-1-(5-phospho-D-ribosyl)imidazole + H2O + NAD+ => 4-Amino-2-methyl-5-phosphomethylpyrimidine + 2 Formate + 3 H+ + NADH  (cytosol)
   Genes: ABR42825_1

41. Aspartate 1-decarboxylase, EC 4.1.1.15
   L-Aspartate + H+ => Beta-Alanine + CO2  (cytosol)
   Genes: ABR42001_1

42. Pantothenate synthase, EC 6.3.2.1
   Beta-Alanine + ATP + (R)-Pantoate => AMP + H+ + (R)-Pantothenate + Diphosphate  (cytosol)
   Genes: ABR42000_1

43. Pantothenate kinase, EC 2.7.1.33
   ATP + (R)-Pantothenate => D-4'-Phosphopantothenate + ADP + H+  (cytosol)
   Genes: ABR41968_1 or ABR42585_1

44. Phosphopantothenate-cysteine ligase, EC 6.3.2.5
   D-4'-Phosphopantothenate + CTP + L-Cysteine => N-((R)-4-Phosphopantothenoyl)-L-cysteine + CMP + H+ + Diphosphate  (cytosol)
   Genes: ABR42468_1

45. Phosphopantothenoylcysteine decarboxylase, EC 4.1.1.36
   N-((R)-4-Phosphopantothenoyl)-L-cysteine + H+ => CO2 + Pantetheine 4'-phosphate  (cytosol)
   Genes: ABR42468_1

46. Pantetheine-phosphate adenylyltransferase, EC 2.7.7.3
   ATP + H+ + Pantetheine 4'-phosphate => Dephospho-CoA + Diphosphate  (cytosol)
   Genes: ABR45052_1

47. Dephospho-CoA kinase, EC 2.7.1.24
   ATP + Dephospho-CoA => ADP + CoA + H+  (cytosol)
   Genes: ABR43596_1

48. L-aspartate oxidase
   L-Aspartate + Ubiquinone-8 => H+ + Iminoaspartate + Ubiquinol-8  (cytosol)
   Genes: ABR44741_1

49. Quinolinate synthase, EC 2.5.1.72
   Dihydroxyacetone phosphate + Iminoaspartate => 2 H2O + Phosphate + Quinolinate  (cytosol)
   Genes: ABR44722_1

50. Nicotinate-nucleotide diphosphorylase (carboxylating), EC 2.4.2.19
   2 H+ + 5-Phospho-alpha-D-ribose 1-diphosphate + Quinolinate => CO2 + Nicotinate D-ribonucleotide + Diphosphate  (cytosol)
   Genes: ABR43817_1

51. L-aspartate oxidase
   L-Aspartate + Menaquinone 8 => H+ + Iminoaspartate + Menaquinol 8  (cytosol)
   Genes: ABR44741_1

52. L-aspartate oxidase, EC 1.5.99
   L-Aspartate + Fumarate => H+ + Iminoaspartate + Succinate  (cytosol)
   Genes: ABR44741_1

53. L-aspartate oxidase, EC 1.4.3.16
   L-Aspartate + O2 => H+ + Hydrogen peroxide + Iminoaspartate  (cytosol)
   Genes: ABR44741_1

54. Biotin synthase, EC 2.8.1.6
   Dethiobiotin + 2 Sulfur <=> Biotin + Hydrogen sulfide  (cytosol)

55. Biotin synthase, EC 2.8.1.6
   S-Adenosyl-L-methionine + Dethiobiotin + Sulfur => Biotin + 5'-Deoxyadenosine + H+ + L-Methionine  (cytosol)
   Genes: ABR43648_1

56. 5'-deoxyadenosine nuclosidase
   5'-Deoxyadenosine + H2O => 5'-deoxyribose + Adenine  (cytosol)

57. 3,4-Dihydroxy-2-butanone-4-phosphate synthase, EC 4.1.99.12
   D-Ribulose 5-phosphate => 3,4-dihydroxy-2-butanone 4-phosphate + Formate + H+  (cytosol)
   Genes: ABR45194_1

58. Riboflavin synthase, EC 2.5.1.78
   4-(1-D-Ribitylamino)-5-aminouracil + 3,4-dihydroxy-2-butanone 4-phosphate => 6,7-Dimethyl-8-(1-D-ribityl)lumazine + 2 H2O + Phosphate  (cytosol)
   Genes: ABR41987_1 or (ABR41987_1 and ABR42136_1)

59. Riboflavin synthase, EC 2.5.1.9
   2 6,7-Dimethyl-8-(1-D-ribityl)lumazine => 4-(1-D-Ribitylamino)-5-aminouracil + Riboflavin  (cytosol)
   Genes: ABR41987_1 or (ABR41987_1 and ABR42136_1)

60. Riboflavin kinase, EC 2.7.1.26
   ATP + Riboflavin => ADP + FMN + H+  (cytosol)
   Genes: ABR44806_1

61. FMN adenylyltransferase, EC 2.7.7.2
   ATP + FMN + H+ => FAD + Diphosphate  (cytosol)
   Genes: ABR44806_1

62. 1-hydroxy-2-methyl-2-(E)-butenyl 4-diphosphate reductase (dmpp), EC 1.17.1.2
   H+ + 1-hydroxy-2-methyl-2-(E)-butenyl 4-diphosphate + NADH => Dimethylallyl diphosphate + H2O + NAD+  (cytosol)
   Genes: ABR44338_1 or ABR45427_1

63. Dimethylallyltranstransferase, EC 2.5.1.1
   Dimethylallyl diphosphate + Isopentenyl diphosphate => Geranyl diphosphate + Diphosphate  (cytosol)
   Genes: ABR44679_1 or ABR45423_1

64. Geranyltranstransferase, EC 2.5.1.10
   Geranyl diphosphate + Isopentenyl diphosphate => Farnesyl diphosphate + Diphosphate  (cytosol)
   Genes: ABR44679_1 or ABR45423_1

65. Octaprenyl pyrophosphate synthase, EC 2.5.1.90
   Farnesyl diphosphate + 5 Isopentenyl diphosphate => All-trans-Octaprenyl diphosphate + 5 Diphosphate  (cytosol)
   Genes: ABR44679_1

66. 1,4-dihydroxy-2-naphthoate octaprenyltransferase
   1,4-Dihydroxy-2-naphthoate + All-trans-Octaprenyl diphosphate => 2-Demethylmenaquinone 8 + CO2 + H+ + Diphosphate  (cytosol)
   Genes: ABR43308_1

67. 1,4-dihydroxy-2-naphthoate octaprenyltransferase, EC 2.5.1.74
   1,4-Dihydroxy-2-naphthoate + H+ + All-trans-Octaprenyl diphosphate => 2-Demethylmenaquinol 8 + CO2 + Diphosphate  (cytosol)
   Genes: ABR43308_1

68. S-adenosylmethione:2-demthylmenaquinole methyltransferase (menaquinone 8), EC 2.1.1.163
   2-Demethylmenaquinol 8 + S-Adenosyl-L-methionine => S-Adenosyl-L-homocysteine + H+ + Menaquinol 8  (cytosol)
   Genes: ABR43723_1

69. Undecaprenyl diphosphate synthase, EC 2.5.1, 2.5.1.31, 2.5.1.
   Farnesyl diphosphate + 8 Isopentenyl diphosphate => 8 Diphosphate + Undecaprenyl diphosphate  (cytosol)
   Genes: ABR45390_1

70. Isopentenyl-diphosphate D-isomerase, EC 5.3.3.2
   Isopentenyl diphosphate <=> Dimethylallyl diphosphate  (cytosol)
   Genes: ABR43440_1

71. Erythrose 4-phosphate dehydrogenase, EC 1.2.1.72
   D-Erythrose 4-phosphate + H2O + NAD+ <=> 4-Phospho-D-erythronate + 2 H+ + NADH  (cytosol)
   Genes: ABR42072_1

72. Erythronate 4-phosphate (4per) dehydrogenase, EC 1.1.1.290
   4-Phospho-D-erythronate + NAD+ <=> H+ + NADH + 2-Oxo-3-hydroxy-4-phosphobutanoate  (cytosol)
   Genes: ABR42282_1 or ABR44538_1

73. GDP diphosphokinase, EC 2.7.6.5
   ATP + GDP => AMP + H+ + Guanosine 3',5'-bis(diphosphate)  (cytosol)
   Genes: ABR44269_1

74. Guanosine-3',5'-bis(diphosphate) 3'-diphosphatase, EC 3.1.7.2
   H2O + Guanosine 3',5'-bis(diphosphate) => GDP + Diphosphate  (cytosol)
   Genes: ABR44269_1 or ABR45478_1

75. Glutathione oxidoreductase, EC 1.8.1.7
   Oxidized glutathione + H+ + NADPH <=> 2 Reduced glutathione + NADP+  (cytosol)
   Genes: ABR42421_1

76. GTP cyclohydrolase I, EC 3.5.4.16
   GTP + H2O => 2-Amino-4-hydroxy-6-(erythro-1,2,3-trihydroxypropyl)dihydropteridine triphosphate + Formate + H+  (cytosol)
   Genes: ABR44412_1 or ABR45594_1

77. Dihydroneopterin triphosphate pyrophosphatase, EC 3.6.1.67
   2-Amino-4-hydroxy-6-(erythro-1,2,3-trihydroxypropyl)dihydropteridine triphosphate + H2O => Dihydroneopterin monophosphate + H+ + Diphosphate  (cytosol)
   Genes: ABR43494_1

78. Dihydroneopterin monophosphate dephosphorylase, EC 3.6.1.-
   Dihydroneopterin monophosphate + H2O => Dihydroneopterin + Phosphate  (cytosol)
   Genes: ABR43494_1

79. Dihydroneopterin aldolase reversible, EC 4.1.2.25
   Dihydroneopterin <=> 6-hydroxymethyl dihydropterin + Glycolaldehyde  (cytosol)
   Genes: ABR41800_1 or ABR44707_1

80. 6-hydroxymethyl-dihydropterin pyrophosphokinase, EC 2.7.6.3
   6-hydroxymethyl dihydropterin + ATP => 6-hydroxymethyl-dihydropterin pyrophosphate + AMP + H+  (cytosol)
   Genes: ABR44129_1

81. GTP cyclohydrolase II (25drapp), EC 3.5.4.25
   GTP + 3 H2O => 2,5-Diamino-6-(ribosylamino)-4-(3H)-pyrimidinone 5'-phosphate + Formate + 2 H+ + Diphosphate  (cytosol)
   Genes: ABR45194_1

82. Diaminohydroxyphosphoribosylaminopryrimidine deaminase (25drapp), EC 3.5.4.26
   2,5-Diamino-6-(ribosylamino)-4-(3H)-pyrimidinone 5'-phosphate + H+ + H2O => 5-Amino-6-(5'-phosphoribosylamino)uracil + Ammonium  (cytosol)
   Genes: ABR45387_1

83. 5-amino-6-(5-phosphoribosylamino)uracil reductase, EC 1.1.1.193
   5-Amino-6-(5'-phosphoribosylamino)uracil + H+ + NADPH => 5-Amino-6-(5'-phosphoribitylamino)uracil + NADP+  (cytosol)
   Genes: ABR45387_1

84. Pyrimidine phosphatase, EC 3.1.3.-
   5-Amino-6-(5'-phosphoribitylamino)uracil + H2O => 4-(1-D-Ribitylamino)-5-aminouracil + Phosphate  (cytosol)

85. GTP diphosphokinase, EC 2.7.6.5
   ATP + GTP => AMP + Guanosine 3'-diphosphate 5'-triphosphate + H+  (cytosol)
   Genes: ABR43783_1 or ABR44269_1

86. Guanosine 3'-diphosphate 5'-triphosphate 3'-diphosphatase, EC 3.1.7.2
   Guanosine 3'-diphosphate 5'-triphosphate + H2O => GTP + Diphosphate  (cytosol)
   Genes: ABR44269_1 or ABR45478_1

87. Hydroxymethylpyrimidine kinase (ATP), EC 2.7.1.49
   4-Amino-5-hydroxymethyl-2-methylpyrimidine + ATP => 4-Amino-2-methyl-5-phosphomethylpyrimidine + ADP + H+  (cytosol)
   Genes: ABR42828_1 or ABR43469_1

88. Isochorismate synthase, EC 5.4.4.2
   Chorismate <=> Isochorismate  (cytosol)
   Genes: ABR42898_1

89. 1-hydroxy-2-methyl-2-(E)-butenyl 4-diphosphate reductase (ipdp), EC 1.17.1.2
   H+ + 1-hydroxy-2-methyl-2-(E)-butenyl 4-diphosphate + NADH => H2O + Isopentenyl diphosphate + NAD+  (cytosol)
   Genes: ABR44338_1 or ABR45427_1

90. Lipoyl(octanoyl) transferase
   H+ + Octanoyl-ACP (n-C8:0ACP) => Acyl carrier protein + Octanoate (protein bound)  (cytosol)
   Genes: ABR42305_1

91. Lipoate synthase
   [4Fe-4S] iron-sulfur cluster + 2 S-Adenosyl-L-methionine + H+ + NAD+ + Octanoate (protein bound) => [2Fe-2S] iron-sulfur cluster + 2 5'-Deoxyadenosine + 2 Fe2+ + Lipoate (protein bound) + 2 L-Methionine + NADH  (cytosol)
   Genes: ABR43923_1

92. Biotin synthase
   [2Fe-2S] iron-sulfur cluster + S-Adenosyl-L-methionine + Dethiobiotin => [2Fe-1S] desulfurated iron-sulfur cluster + Biotin + 5'-Deoxyadenosine + H+ + L-Methionine  (cytosol)
   Genes: ABR43648_1

93. SUF [2Fe-2S] regeneration
   [2Fe-1S] desulfurated iron-sulfur cluster + ATP + H2O + SufBCD scaffold complex + SufSE with bound sulfur => ADP + 5 H+ + Phosphate + SufBCD with bound [2Fe-2S] cluster + SufSE sulfur acceptor complex  (cytosol)
   Genes: ABR45237_1 and ABR45238_1 and ABR45239_1 and ABR45244_1 and ABR45247_1

94. SUF [2Fe-2S] Synthesis II
   ATP + FADH2 + 2 Fe2+ + H2O + SufBCD with bound [2Fe-2S] cluster + 2 SufSE with bound sulfur => ADP + FAD + 7 H+ + Phosphate + SufBCD with two bound [2Fe-2S] clusters + 2 SufSE sulfur acceptor complex  (cytosol)

95. SUF [4Fe-4S] Reduction
   FADH2 + 2 H+ + SufBCD with two bound [2Fe-2S] clusters => FAD + SufBCD with bound [4Fe-4S] cluster  (cytosol)
   Genes: ABR45237_1 and ABR45238_1 and ABR45239_1

96. SUF [4Fe-4S] Transfer
   4 H+ + SufBCD with bound [4Fe-4S] cluster => [4Fe-4S] iron-sulfur cluster + SufBCD scaffold complex  (cytosol)

97. SUF Cysteine desulfuration
   L-Cysteine + SufSE sulfur acceptor complex => L-Alanine + SufSE with bound sulfur  (cytosol)
   Genes: ABR45244_1 and ABR45247_1

98. Ferrochelatase, EC 4.99.1.1
   Fe2+ + Protoporphyrin => 2 H+ + Protoheme  (cytosol)

99. 3-methyl-2-oxobutanoate hydroxymethyltransferase, EC 2.1.2.11
   3-Methyl-2-oxobutanoate + H2O + 5,10-Methylenetetrahydrofolate => 2-Dehydropantoate + 5,6,7,8-Tetrahydrofolate  (cytosol)
   Genes: ABR42582_1

100. 2-dehydropantoate 2-reductase, EC 1.1.1.169
   2-Dehydropantoate + H+ + NADPH => NADP+ + (R)-Pantoate  (cytosol)
   Genes: ABR43470_1

101. NAD diphosphatase, EC 3.6.1.9
   H2O + NAD+ => AMP + 2 H+ + NMN  (cytosol)
   Genes: ABR42569_1 or ABR45178_1

102. Nicotinamide-nucleotide adenylyltransferase, EC 2.7.7.18
   ATP + H+ + NMN => NAD+ + Diphosphate  (cytosol)
   Genes: ABR41945_1

103. NAD kinase, EC 2.7.1.23
   ATP + NAD+ => ADP + H+ + NADP+  (cytosol)
   Genes: ABR43298_1

104. NAD synthase (nh3), EC 6.3.1.5
   ATP + Deamino-NAD+ + Ammonium => AMP + H+ + NAD+ + Diphosphate  (cytosol)
   Genes: ABR42103_1

105. Octanoate non-lipoylated apo domain ligase
   ATP + H+ + Octanoate (n-C8:0) => AMP + Octanoate (protein bound) + Diphosphate  (cytosol)
   Genes: ABR42460_1

106. Ribosylnicotinamide kinase, EC 2.7.1.22
   ATP + N Ribosylnicotinamide C11H15N2O5 => ADP + H+ + NMN  (cytosol)

107. O-succinylbenzoate-CoA synthase, EC 4.2.1.113
   2-Succinyl-6-hydroxy-2,4-cyclohexadiene-1-carboxylate => H2O + O-Succinylbenzoate  (cytosol)
   Genes: ABR42901_1

108. O-succinylbenzoate-CoA ligase, EC 6.2.1.26
   ATP + CoA + O-Succinylbenzoate => AMP + Diphosphate + O-Succinylbenzoyl-CoA  (cytosol)
   Genes: ABR42345_1 or ABR42902_1

109. Naphthoate synthase, EC 4.1.3.36
   O-Succinylbenzoyl-CoA => CoA + 1,4-Dihydroxy-2-naphthoate  (cytosol)
   Genes: ABR42900_1

Genes: ABR42044_1, ABR42936_1, ABR43541_1, ABR42366_1, ABR42937_1, ABR43031_1, ABR43723_1, ABR42825_1, ABR45387_1, ABR42001_1, ABR44741_1, ABR43648_1, ABR42485_1, ABR45451_1, ABR45194_1, ABR45435_1, ABR42531_1, ABR43308_1, ABR41800_1, ABR44707_1, ABR44679_1, ABR45423_1, ABR44338_1, ABR45427_1, ABR43494_1, ABR43596_1, ABR43470_1, ABR42257_1, ABR44383_1, ABR42072_1, ABR44806_1, ABR44269_1, ABR45478_1, ABR44015_1, ABR42421_1, ABR44412_1, ABR45594_1, ABR43783_1, ABR42828_1, ABR43469_1, ABR44129_1, ABR42898_1, ABR43440_1, ABR42305_1, ABR43923_1, ABR44293_1, ABR43110_1, ABR44419_1, ABR45323_1, ABR45512_1, ABR42582_1, ABR42569_1, ABR45178_1, ABR43298_1, ABR42103_1, ABR41945_1, ABR43817_1, ABR42900_1, ABR42460_1, ABR42281_1, ABR42000_1, ABR43826_1, ABR41976_1, ABR43300_1, ABR42896_1, ABR42897_1, ABR42282_1, ABR44538_1, ABR41968_1, ABR42585_1, ABR42468_1, ABR45052_1, ABR44722_1, ABR41987_1, ABR42136_1, ABR45237_1, ABR45238_1, ABR45239_1, ABR45244_1, ABR45247_1, ABR42345_1, ABR42902_1, ABR42901_1, ABR45620_1, ABR42826_1, ABR45390_1

Subsystem: Cofactor and Prosthetic Group Biosynthesis